MetaCyc:NAD de novo biosynthesis I in an organism or community that the file does not name
Subsystem of Model Exported from COBRA Toolbox (emilpaulitz/PCM), a genome-scale metabolic model of an organism or community that the file does not name. It holds 6 reactions and 2 genes.

- O2, oxygen + Aspartate + 1.56284 prot_G01229 → Hydrogen peroxide + iminoaspartate in the chloroplast. L-aspartate:oxygen oxidoreductase (EC 1.4.3.16), encoded by ATBur_0_5G22650. Rhea 25876, 25877; KEGG R00481; MetaNetX MNXR198894.
- glycerone phosphate + iminoaspartate + 22.8986 prot_G01563 → 2 H2O, water + Orthophosphate + H+, proton + quinolinate in the chloroplast. Quinolinate synthase (EC 2.5.1.72), encoded by ATBur_0_5G49250. Rhea 25888, 25889; KEGG R04292; MetaNetX MNXR195550.
- H2O, water + Adenosine 5-triphosphate + Glutamine + Deamino-NAD+ + 0.44804 prot_standard → Adenosine 5-monophosphate + Diphosphate, Pyrophosphate + Glutamate + H+, proton + NAD+ in the chloroplast. deamido-NAD+:L-glutamine amido-ligase (AMP-forming) (EC 6.3.5.1), no gene assigned. Rhea 24384, 24385; KEGG R00257; MetaNetX MNXR190938. Evidence and GPR from Uniprot or BRENDA
- 2 H+, proton + quinolinate + 5-Phosphoribosyl 1-pyrophosphate + 0.44804 prot_standard → Diphosphate, Pyrophosphate + CO2, carbon dioxide + Nicotinic acid ribonucleotide in the chloroplast. quinolinic acid phosphoribosyltransferase (EC 2.4.2.19), no gene assigned. Rhea 12733, 12734; KEGG R03348; MetaNetX MNXR188515.
- Adenosine 5-triphosphate + H+, proton + Nicotinic acid ribonucleotide + 0.44804 prot_standard → Diphosphate, Pyrophosphate + Deamino-NAD+ in the chloroplast. ATP:nicotinamide-nucleotide adenylyltransferase (EC 2.7.7.1, 2.7.7.18), no gene assigned. Rhea 22860, 22861; KEGG R03005; MetaNetX MNXR188513. Evidence and GPR from Uniprot or BRENDA
- Adenosine 5-triphosphate + Deamino-NAD+ + Ammonia + 0.44804 prot_standard → Adenosine 5-monophosphate + Diphosphate, Pyrophosphate + H+, proton + NAD+ in the chloroplast. deamido-NAD+:ammonia ligase (AMP-forming) (EC 6.3.1.5, 6.3.5.1), no gene assigned. Rhea 21188, 21189; KEGG R00189; MetaNetX MNXR188487. Evidence and GPR from Uniprot or BRENDA

Genes: ATBur_0_5G49250, ATBur_0_5G22650